# Metabolic pathways - Archaeoglobus sulfaticallidus (part 4 of 4)
KEGG pathway ast01100
Organism: Archaeoglobus sulfaticallidus (Prokaryotes > Archaea > Methanobacteriota > Archaeoglobus)
Genes are placed on KEGG's reference pathway by orthology. The organism may not use every step.

Further reactions:
  4-Amino-5-hydroxymethyl-2-methylpyrimidine diphosphate + 4-Methyl-5-(2-phosphooxyethyl)thiazole <=> Thiamin monophosphate. 4-Amino-5-hydroxymethyl-2-methylpyrimidine diphosphate + 4-Methyl-5-(2-phosphooxyethyl)thiazole <=> Diphosphate + Thiamin monophosphate (R03223, EC 2.5.1.3). Catalysed by thiamine-phosphate pyrophosphorylase: Asulf_00717.
  Chorismate <=> Prephenate (R01715, EC 5.4.99.5). Catalysed by chorismate mutase / prephenate dehydratase: Asulf_00975.
  Prephenate <=> Phenylpyruvate. Prephenate <=> Phenylpyruvate + H2O + CO2 (R01373, EC 4.2.1.51). Catalysed by chorismate mutase / prephenate dehydratase: Asulf_00975.
  Phenylpyruvate <=> L-Phenylalanine. L-Phenylalanine + 2-Oxoglutarate <=> Phenylpyruvate + L-Glutamate (R00694, EC 2.6.1.1, 2.6.1.9). Catalysed by aspartate aminotransferase: Asulf_00134, Asulf_00988; histidinol-phosphate aminotransferase: Asulf_00199, Asulf_02273, Asulf_02284.
  4-Aminobutanoate <=> Succinate semialdehyde. 4-Aminobutanoate + 2-Oxoglutarate <=> Succinate semialdehyde + L-Glutamate (R01648, EC 2.6.1.19). Catalysed by 4-aminobutyrate aminotransferase: Asulf_00185.
  alpha-D-Glucose 6-phosphate <=> D-Glucose 1-phosphate. D-Glucose 1-phosphate <=> alpha-D-Glucose 6-phosphate (R00959, EC 5.4.2.2). Catalysed by phosphomannomutase / phosphoglucomutase: Asulf_00240.
  Phosphatidylserine <=> Phosphatidylethanolamine. Phosphatidylserine <=> Phosphatidylethanolamine + CO2 (R02055, EC 4.1.1.65). Catalysed by phosphatidylserine decarboxylase: Asulf_00222.
  L-Ornithine <=> D-Ornithine (R00672, EC 5.1.1.10). Catalysed by amino-acid racemase: Asulf_01687.
  L-Arogenate <=> L-Phenylalanine. L-Arogenate <=> L-Phenylalanine + H2O + CO2 (R00691, EC 4.2.1.51). Catalysed by chorismate mutase / prephenate dehydratase: Asulf_00975.
  UDP-glucose <=> UDP-6-sulfoquinovose. UDP-glucose + Sulfite <=> UDP-6-sulfoquinovose + H2O (R05775, EC 3.13.1.1). Catalysed by UDP-sulfoquinovose synthase: Asulf_02069.
  D-Glucose 1-phosphate <=> D-Glucose 6-phosphate (R08639, EC 5.4.2.2). Catalysed by phosphomannomutase / phosphoglucomutase: Asulf_00240.
  GDP-4-dehydro-6-deoxy-D-mannose <=> GDP-L-fucose. GDP-L-fucose + NADP+ <=> GDP-4-dehydro-6-deoxy-D-mannose + NADPH + H+ (R05692, EC 1.1.1.271). Catalysed by GDP-L-fucose synthase: Asulf_00037.
  UDP-N-acetyl-alpha-D-glucosamine <=> UDP-N-acetyl-D-mannosamine (R00420, EC 5.1.3.14). Catalysed by UDP-N-acetylglucosamine 2-epimerase (non-hydrolysing): Asulf_00028.
  Hexadecanoic acid <=> Palmitoyl-CoA. ATP + Hexadecanoic acid + CoA <=> AMP + Palmitoyl-CoA + Diphosphate (R01280, EC 6.2.1.3). Catalysed by long-chain-fatty-acid---CoA ligase: Asulf_01938.
  Ubiquinone + NADH + H+ => Ubiquinol + NAD+. Ubiquinone + NADH + H+ + 4 H+ <=> Ubiquinol + NAD+ + 4 H+ (R11945, EC 7.1.1.2). Catalysed by NADH-quinone oxidoreductase subunit B: Asulf_01800; NADH-quinone oxidoreductase subunit D: Asulf_01802; NADH-quinone oxidoreductase subunit H: Asulf_01803; NADH-quinone oxidoreductase subunit K: Asulf_01806; NADH-quinone oxidoreductase subunit M: Asulf_01810; NADH-quinone oxidoreductase subunit N: Asulf_01811; NAD(P)H-quinone oxidoreductase subunit 3: Asulf_01799; NAD(P)H-quinone oxidoreductase subunit 6: Asulf_01805; NAD(P)H-quinone oxidoreductase subunit I: Asulf_01804.
  D-Ribose 5-phosphate <=> 5-Phospho-alpha-D-ribose 1-diphosphate. ATP + D-Ribose 5-phosphate <=> AMP + 5-Phospho-alpha-D-ribose 1-diphosphate (R01049, EC 2.7.6.1). Catalysed by ribose-phosphate pyrophosphokinase: Asulf_00735, Asulf_01551.
  ADP + Orthophosphate <=> ATP + H2O. ATP + H2O <=> ADP + Orthophosphate (R00086, EC 3.6.1.15). Catalysed by nucleoside-triphosphatase: Asulf_01285.
  D-Ribose 5-phosphate + D-Glyceraldehyde 3-phosphate + L-Glutamine <=> Pyridoxal phosphate. D-Ribose 5-phosphate + D-Glyceraldehyde 3-phosphate + L-Glutamine <=> Pyridoxal phosphate + L-Glutamate + 3 H2O + Orthophosphate (R10089, EC 4.3.3.6). Catalysed by pyridoxal 5'-phosphate synthase pdxS subunit: Asulf_00282; pyridoxal 5'-phosphate synthase pdxT subunit: Asulf_00283.
  3-Oxostearoyl-[acp] <=> (3R)-3-Hydroxyoctadecanoyl-[acyl-carrier protein]. 3-Oxostearoyl-[acp] + NADPH + H+ <=> (3R)-3-Hydroxyoctadecanoyl-[acyl-carrier protein] + NADP+ (R07763, EC 1.1.1.100). Catalysed by 3-oxoacyl-[acyl-carrier protein] reductase: Asulf_00050.
  Acetoacetyl-CoA <=> (S)-3-Hydroxybutanoyl-CoA. (S)-3-Hydroxybutanoyl-CoA + NADP+ <=> Acetoacetyl-CoA + NADPH + H+ (R01976, EC 1.1.1.157). Catalysed by 3-hydroxybutyryl-CoA dehydrogenase: Asulf_01188, Asulf_01198, Asulf_01608.
  3-Oxopropanoate <=> beta-Alanine. beta-Alanine + 2-Oxoglutarate <=> 3-Oxopropanoate + L-Glutamate (R00908, EC 2.6.1.19). Catalysed by 4-aminobutyrate aminotransferase: Asulf_00185.
  Propanoyl-CoA <=> 2-Methylacetoacetyl-CoA. Propanoyl-CoA + Acetyl-CoA <=> CoA + 2-Methylacetoacetyl-CoA (R00927, EC 2.3.1.16). Catalysed by acetyl-CoA acyltransferase: Asulf_00477.
  L-Glutamate <=> L-Glutamine. L-Glutamine + H2O <=> L-Glutamate + Ammonia (R00256, EC 3.5.1.2, 6.3.5.5). Catalysed by carbamoyl-phosphate synthase large subunit: Asulf_00416; carbamoyl-phosphate synthase small subunit: Asulf_00417; phosphoribosylformylglycinamidine synthase subunit PurQ / glutaminase: Asulf_01774.
  2-Oxoglutaramate <=> 2-Oxoglutarate. 2-Oxoglutaramate + H2O <=> 2-Oxoglutarate + Ammonia (R00269, EC 3.5.1.3). Catalysed by omega-amidase: Asulf_01441.
  (4R)-4-Hydroxy-2-oxoglutarate <=> L-erythro-4-Hydroxyglutamate. L-erythro-4-Hydroxyglutamate + 2-Oxoglutarate <=> (4R)-4-Hydroxy-2-oxoglutarate + L-Glutamate (R05052, EC 2.6.1.1). Catalysed by aspartate aminotransferase: Asulf_00134, Asulf_00988.
  Glyoxylate <=> Glycolate. Glycolate + Acceptor <=> Glyoxylate + Reduced acceptor (R00476, EC 1.1.99.14). Catalysed by glycolate dehydrogenase FAD-linked subunit: Asulf_00639, Asulf_01478, Asulf_01640.
  Acetate <=> Acetyl-CoA. ATP + Acetate + CoA <=> ADP + Acetyl-CoA + Orthophosphate (R00229, EC 6.2.1.13). Catalysed by acetate---CoA ligase (ADP-forming): Asulf_00867.
  Acetate <=> Acetyl adenylate. ATP + Acetate <=> Diphosphate + Acetyl adenylate (R00316, EC 6.2.1.1). Catalysed by acetyl-CoA synthetase: Asulf_00604, Asulf_00785, Asulf_00908.
  Acetyl adenylate <=> Acetyl-CoA. Acetyl adenylate + CoA <=> AMP + Acetyl-CoA (R00236, EC 6.2.1.1). Catalysed by acetyl-CoA synthetase: Asulf_00604, Asulf_00785, Asulf_00908.
  alpha-D-Ribose 1,2-cyclic phosphate 5-phosphate <=> D-Ribose 1,5-bisphosphate. alpha-D-Ribose 1,2-cyclic phosphate 5-phosphate + H2O <=> D-Ribose 1,5-bisphosphate (R10205, EC 3.1.4.55). Catalysed by phosphoribosyl 1,2-cyclic phosphate phosphodiesterase: Asulf_01843.
  Acetyl phosphate <=> Acetate. Acetyl phosphate + H2O <=> Acetate + Orthophosphate (R00317, EC 3.6.1.7). Catalysed by acylphosphatase: Asulf_01292.
  L-Cysteate <=> 3-Sulfopyruvate. L-Cysteate + 2-Oxoglutarate <=> 3-Sulfopyruvate + L-Glutamate (R02433, EC 2.6.1.1). Catalysed by aspartate aminotransferase: Asulf_00134, Asulf_00988.
  L-Cysteine <=> D-Cysteine (R00903, EC 5.1.1.10). Catalysed by amino-acid racemase: Asulf_01687.
  3-Sulfinylpyruvate <=> 3-Sulfino-L-alanine. 3-Sulfino-L-alanine + 2-Oxoglutarate <=> 3-Sulfinylpyruvate + L-Glutamate (R02619, EC 2.6.1.1). Catalysed by aspartate aminotransferase: Asulf_00134, Asulf_00988.
  Mercaptopyruvate <=> L-Cysteine. L-Cysteine + 2-Oxoglutarate <=> Mercaptopyruvate + Glutamate (R00896, EC 2.6.1.1). Catalysed by aspartate aminotransferase: Asulf_00134, Asulf_00988.
  Phosphoenolpyruvate <=> Enolpyruvoyl-2-diphospho-5'-guanosine. Phosphoenolpyruvate + GTP <=> Enolpyruvoyl-2-diphospho-5'-guanosine + Diphosphate (R12646, EC 2.7.7.105). Catalysed by 2-phospho-L-lactate/phosphoenolpyruvate guanylyltransferase: Asulf_00245.
  Enolpyruvoyl-2-diphospho-5'-guanosine <=> Dehydro coenzyme F420-0. Enolpyruvoyl-2-diphospho-5'-guanosine + 7,8-Didemethyl-8-hydroxy-5-deazariboflavin <=> GMP + Dehydro coenzyme F420-0 (R12648, EC 2.7.8.28). Catalysed by LPPG:FO 2-phospho-L-lactate transferase: Asulf_01226.
  Oxaloacetate <=> Pyruvate. Oxaloacetate + 2 Sodium cation <=> Pyruvate + CO2 + 2 Sodium cation (R12212, EC 7.2.4.2). Catalysed by carboxybiotin decarboxylase: Asulf_02090.
  D-Glutamate <=> D-Glutamine. D-Glutamine + H2O <=> D-Glutamate + Ammonia (R01579, EC 3.5.1.2). Catalysed by phosphoribosylformylglycinamidine synthase subunit PurQ / glutaminase: Asulf_01774.
  L-Glutamine <=> D-Glutamine (R00579, EC 5.1.1.10). Catalysed by amino-acid racemase: Asulf_01687.
  5'-Methylthioadenosine <=> 5'-S-Methyl-5'-thioinosine. 5'-Methylthioadenosine + H2O <=> 5'-S-Methyl-5'-thioinosine + Ammonia (R09660, EC 3.5.4.31). Catalysed by 5-methylthioadenosine/S-adenosylhomocysteine deaminase: Asulf_00350.
  2-Methylpropanoyl-CoA <=> 2-Methylprop-2-enoyl-CoA. 2-Methylpropanoyl-CoA + Acceptor <=> 2-Methylprop-2-enoyl-CoA + Reduced acceptor (R02661, EC 1.3.8.7). Catalysed by acyl-CoA dehydrogenase: Asulf_00170.
  Itaconate <=> Itaconyl-CoA. ATP + Itaconate + CoA <=> ADP + Orthophosphate + Itaconyl-CoA (R02404, EC 6.2.1.5). Catalysed by succinyl-CoA synthetase alpha subunit: Asulf_00274, Asulf_00890, Asulf_02217; succinyl-CoA synthetase beta subunit: Asulf_00275, Asulf_00892, Asulf_02216.
  6-Deoxy-5-ketofructose 1-phosphate <=> 2-Amino-3,7-dideoxy-D-threo-hept-6-ulosonic acid. L-Aspartate 4-semialdehyde + 6-Deoxy-5-ketofructose 1-phosphate <=> 2-Amino-3,7-dideoxy-D-threo-hept-6-ulosonic acid + Hydroxypyruvaldehyde phosphate (R08568, EC 2.2.1.10). Catalysed by fructose-bisphosphate aldolase / 2-amino-3,7-dideoxy-D-threo-hept-6-ulosonate synthase: Asulf_00941.
  2-Amino-3,7-dideoxy-D-threo-hept-6-ulosonic acid <=> 3-Dehydroquinate. 2-Amino-3,7-dideoxy-D-threo-hept-6-ulosonic acid + H2O + NAD+ <=> 3-Dehydroquinate + Ammonia + NADH + H+ (R08569, EC 1.4.1.24). Catalysed by 3-dehydroquinate synthase II: Asulf_00977.
  GTP <=> 3',5'-Cyclic GMP. GTP <=> 3',5'-Cyclic GMP + Diphosphate (R00434, EC 4.6.1.1). Catalysed by adenylate cyclase, class 2: Asulf_01127.
  dGTP <=> dGMP. dGTP + H2O <=> dGMP + Diphosphate (R01855, EC 3.6.1.-). Catalysed by XTP/dITP diphosphohydrolase: Asulf_01092.
  GTP <=> 7,8-Dihydroneopterin 2',3'-cyclic phosphate. GTP + H2O <=> 7,8-Dihydroneopterin 2',3'-cyclic phosphate + Formate + Diphosphate (R10348, EC 3.5.4.39). Catalysed by GTP cyclohydrolase IV: Asulf_00557.
  ATP <=> 3',5'-Cyclic AMP. ATP <=> 3',5'-Cyclic AMP + Diphosphate (R00089, EC 4.6.1.1). Catalysed by adenylate cyclase, class 2: Asulf_01127.
  dADP <=> dAMP. ATP + dAMP <=> ADP + dADP (R01547, EC 2.7.4.3). Catalysed by adenylate kinase: Asulf_00712; adenylate kinase: Asulf_02274.
  Hydrogen sulfide <=> Sulfur. Hydrogen sulfide + NAD+ <=> Sulfur + NADH + H+ (R10419, EC 1.8.1.18). Catalysed by CoA-dependent NAD(P)H sulfur oxidoreductase: Asulf_00763, Asulf_00806.
  Hydrogen sulfide <=> Sulfur. Hydrogen sulfide + NADP+ <=> Sulfur + NADPH + H+ (R10438, EC 1.8.1.18). Catalysed by CoA-dependent NAD(P)H sulfur oxidoreductase: Asulf_00763, Asulf_00806.
  Dimethyl sulfone <=> Methanesulfonic acid. Dimethyl sulfone + 2 Reduced FMN + 2 Oxygen <=> Methanesulfonic acid + Formaldehyde + 2 FMN + 2 H2O (R10203, EC 1.14.14.35). Catalysed by dimethylsulfone monooxygenase: Asulf_01420.
  Cob(I)yrinate a,c diamide <=> Adenosyl cobyrinate a,c diamide. Cob(I)yrinate a,c diamide + ATP <=> Adenosyl cobyrinate a,c diamide + Triphosphate (R05220, EC 2.5.1.17). Catalysed by cob(I)alamin adenosyltransferase: Asulf_01715.
  2-Oxobutanoate <=> Propanoyl-CoA. 2 Oxidized ferredoxin + 2-Oxobutanoate + CoA <=> 2 Reduced ferredoxin + Propanoyl-CoA + CO2 + 2 H+ (R01199, EC 1.2.7.1). Catalysed by pyruvate ferredoxin oxidoreductase alpha subunit: Asulf_00322; pyruvate ferredoxin oxidoreductase beta subunit: Asulf_00321, Asulf_00879; pyruvate ferredoxin oxidoreductase delta subunit: Asulf_00323; pyruvate ferredoxin oxidoreductase gamma subunit: Asulf_00324, Asulf_00881.
  (S)-3-Methyl-2-oxopentanoic acid <=> (S)-2-Methylbutanoyl-CoA. (S)-3-Methyl-2-oxopentanoic acid + CoA + 2 Oxidized ferredoxin <=> (S)-2-Methylbutanoyl-CoA + CO2 + 2 Reduced ferredoxin + H+ (R08567, EC 1.2.7.7). Catalysed by 2-oxoisovalerate ferredoxin oxidoreductase alpha subunit: Asulf_00880.
  D-Fructose 1-phosphate <=> Glycerone phosphate. D-Fructose 1-phosphate <=> Glycerone phosphate + D-Glyceraldehyde (R02568, EC 4.1.2.13). Catalysed by fructose 1,6-bisphosphate aldolase/phosphatase: Asulf_02300; fructose-bisphosphate aldolase, class I: Asulf_00978; fructose-bisphosphate aldolase / 2-amino-3,7-dideoxy-D-threo-hept-6-ulosonate synthase: Asulf_00941.
  CDP <=> CMP. ATP + CMP <=> ADP + CDP (R00512, EC 2.7.4.25). Catalysed by CMP/dCMP kinase: Asulf_00103.
  dUDP <=> dUMP. ATP + dUMP <=> ADP + dUDP (R02098, EC 2.7.4.9). Catalysed by dTMP kinase: Asulf_00227.
  dUMP <=> dCMP. dCMP + H2O <=> dUMP + Ammonia (R01663, EC 3.5.4.12). Catalysed by dCMP deaminase: Asulf_00285.
  L-Lysine <=> (3S)-3,6-Diaminohexanoate (R00461, EC 5.4.3.2). Catalysed by lysine 2,3-aminomutase: Asulf_00016.
  Glutaconyl-1-CoA <=> Crotonoyl-CoA. Glutaconyl-1-CoA <=> Crotonoyl-CoA + CO2 (R03028, EC 1.3.8.6, 7.2.4.5). Catalysed by carboxybiotin decarboxylase: Asulf_02090.
  L-Serine <=> D-Serine (R00589, EC 5.1.1.10). Catalysed by amino-acid racemase: Asulf_01687.
  L-Serine <=> 5,10-Methylenetetrahydromethanopterin. L-Serine + 5,6,7,8-Tetrahydromethanopterin <=> 5,10-Methylenetetrahydromethanopterin + Glycine + H2O (R09099, EC 2.1.2.1). Catalysed by glycine hydroxymethyltransferase: Asulf_02083.
  Protoporphyrin <=> Magnesium protoporphyrin. ATP + Protoporphyrin + Magnesium cation + H2O <=> ADP + Orthophosphate + Magnesium protoporphyrin + 2 H+ (R03877, EC 6.6.1.1). Catalysed by magnesium chelatase subunit I: Asulf_00496.
  Heme <=> Heme O. Heme + H2O + trans,trans-Farnesyl diphosphate <=> Heme O + Diphosphate (R07411, EC 2.5.1.141). Catalysed by heme o synthase: Asulf_01016.
  Hydroxyproline <=> L-1-Pyrroline-3-hydroxy-5-carboxylate. Hydroxyproline + NAD+ <=> L-1-Pyrroline-3-hydroxy-5-carboxylate + NADH + H+ (R03291, EC 1.5.1.2). Catalysed by pyrroline-5-carboxylate reductase: Asulf_01265.
  Hydroxyproline <=> L-1-Pyrroline-3-hydroxy-5-carboxylate. Hydroxyproline + NADP+ <=> L-1-Pyrroline-3-hydroxy-5-carboxylate + NADPH + H+ (R03293, EC 1.5.1.2). Catalysed by pyrroline-5-carboxylate reductase: Asulf_01265.
  alpha-D-Ribose 1-phosphate <=> D-Ribose 5-phosphate (R01057, EC 5.4.2.2). Catalysed by phosphomannomutase / phosphoglucomutase: Asulf_00240.
  UMP <=> Uracil. UMP + Diphosphate <=> Uracil + 5-Phospho-alpha-D-ribose 1-diphosphate (R00966, EC 2.4.2.9). Catalysed by uracil phosphoribosyltransferase: Asulf_00144.
  Riboflavin <=> FMN. CTP + Riboflavin <=> CDP + FMN (R08574, EC 2.7.1.161). Catalysed by riboflavin kinase, archaea type: Asulf_02078.
  Thiamin diphosphate <=> Thiamin monophosphate. Thiamin diphosphate + H2O <=> Thiamin monophosphate + Orthophosphate (R00615, EC 3.6.1.15). Catalysed by nucleoside-triphosphatase: Asulf_01285.
  Thiamin diphosphate <=> Thiamin triphosphate. Thiamin diphosphate + ADP <=> Thiamin triphosphate + AMP (R11319, EC 2.7.4.3). Catalysed by adenylate kinase: Asulf_00712.
  Inositol 1-phosphate <=> myo-Inositol. Inositol 1-phosphate + H2O <=> myo-Inositol + Orthophosphate (R01185, EC 3.1.3.25). Catalysed by myo-inositol-1(or 4)-monophosphatase: Asulf_00320.
  Links Ubiquinol and Ubiquinone. 2 Ubiquinol + Oxygen + 4 H+ <=> 2 Ubiquinone + 2 H2O + 4 H+ (R11325, EC 7.1.1.7). Catalysed by cytochrome bd ubiquinol oxidase subunit I: Asulf_00260, Asulf_00261.
  L-Aspartate 4-semialdehyde <=> L-Homocysteine. Hydrogen sulfide + L-Aspartate 4-semialdehyde + 2 Reduced ferredoxin + 2 H+ <=> L-Homocysteine + H2O + 2 Oxidized ferredoxin (R12505, EC 2.8.1.16). Catalysed by L-aspartate semialdehyde sulfurtransferase: Asulf_01823; L-aspartate semialdehyde sulfurtransferase ferredoxin: Asulf_01824.
  Adenosyl cobyrinate hexaamide <=> Adenosyl cobinamide. Adenosyl cobyrinate hexaamide + (R)-1-Aminopropan-2-ol <=> Adenosyl cobinamide + H2O (R05226, EC 3.5.1.90). Catalysed by adenosylcobinamide hydrolase: Asulf_00935.
  Phenylacetyl-CoA <=> Phenylacetic acid. Phenylacetyl-CoA + H2O <=> Phenylacetic acid + CoA (R09840, EC 3.1.2.-). Catalysed by acyl-CoA thioesterase: Asulf_00834.
  Nicotinate D-ribonucleotide <=> Nicotinate. Nicotinate D-ribonucleotide + Diphosphate + ADP + Orthophosphate <=> Nicotinate + 5-Phospho-alpha-D-ribose 1-diphosphate + ATP + H2O + H+ (R01724, EC 6.3.4.21). Catalysed by nicotinate phosphoribosyltransferase: Asulf_01289.
  Nicotinate <=> Nicotinamide. Nicotinamide + H2O <=> Nicotinate + Ammonia (R01268, EC 3.5.1.19). Catalysed by nicotinamidase/pyrazinamidase: Asulf_01056.
  NAD+ <=> NADP+. ATP + NAD+ <=> ADP + NADP+ (R00104, EC 2.7.1.23). Catalysed by NAD+ kinase: Asulf_00319.
  NAD+ <=> Nicotinamide. NAD+ + Histone N6-acetyl-L-lysine + H2O <=> Nicotinamide + Histone-L-lysine + O-Acetyl-ADP-ribose + H+ (R10633, EC 2.3.1.286). Catalysed by NAD-dependent protein deacetylase/lipoamidase: Asulf_01032, Asulf_01964.
  NAD+ <=> Nicotinamide. NAD+ + Protein N6-acetyl-L-lysine + H2O <=> Nicotinamide + Protein lysine + O-Acetyl-ADP-ribose + H+ (R10634, EC 2.3.1.286). Catalysed by NAD-dependent protein deacetylase/lipoamidase: Asulf_01032, Asulf_01964.
  dCDP <=> dCMP. ATP + dCMP <=> ADP + dCDP (R01665, EC 2.7.4.25). Catalysed by CMP/dCMP kinase: Asulf_00103.
  4-Methyl-2-oxopentanoate <=> 3-Methylbutanoyl-CoA. 4-Methyl-2-oxopentanoate + CoA + 2 Oxidized ferredoxin <=> 3-Methylbutanoyl-CoA + CO2 + 2 Reduced ferredoxin + H+ (R08566, EC 1.2.7.7). Catalysed by 2-oxoisovalerate ferredoxin oxidoreductase alpha subunit: Asulf_00880.
  L-Alanine <=> Pyruvate. L-Alanine + NAD+ + H2O <=> Pyruvate + Ammonia + NADH + H+ (R00396, EC 1.4.1.1). Catalysed by alanine dehydrogenase: Asulf_01659.
  Formylmethanofuran <=> Formate. Formylmethanofuran + H2O <=> Formate + Methanofuran (R08060, EC 1.2.7.12). Catalysed by formylmethanofuran dehydrogenase subunit A: Asulf_01600; formylmethanofuran dehydrogenase subunit B: Asulf_00792, Asulf_01599; formylmethanofuran dehydrogenase subunit C: Asulf_01601; formylmethanofuran dehydrogenase subunit D: Asulf_00791, Asulf_01598; 4Fe-4S ferredoxin: Asulf_00330; 4Fe-4S ferredoxin: Asulf_00793.
  Formate <=> CO2. Formate + Coenzyme F420 <=> CO2 + Reduced coenzyme F420 (R10797, EC 1.17.98.3). Catalysed by formate dehydrogenase (coenzyme F420) beta subunit: Asulf_01818.
  Links Coenzyme M + 5-Methyl-H4SPT and 2-(Methylthio)ethanesulfonate + Tetrahydrosarcinapterin. 5-Methyl-H4SPT + Coenzyme M + 2 Sodium cation(side 1) <=> Tetrahydrosarcinapterin + 2-(Methylthio)ethanesulfonate + 2 Sodium cation(side 2) (R12291, EC 7.2.1.4). Catalysed by tetrahydromethanopterin S-methyltransferase subunit H: Asulf_00600.
  L-Arginine <=> D-Arginine (R00567, EC 5.1.1.10). Catalysed by amino-acid racemase: Asulf_01687.
  Indole <=> L-Tryptophan. L-Serine + Indole <=> L-Tryptophan + H2O (R00674, EC 4.2.1.20). Catalysed by tryptophan synthase alpha chain: Asulf_00651; tryptophan synthase beta chain: Asulf_00650; tryptophan synthase beta chain: Asulf_00269.
  3-Oxopimeloyl-CoA <=> Glutaryl-CoA. 3-Oxopimeloyl-CoA + CoA <=> Glutaryl-CoA + Acetyl-CoA (R05586, EC 2.3.1.16). Catalysed by acetyl-CoA acyltransferase: Asulf_00477.
  Biotin <=> Biotinyl-5'-AMP. ATP + Biotin <=> Diphosphate + Biotinyl-5'-AMP (R01074, EC 6.3.4.15). Catalysed by BirA family transcriptional regulator, biotin operon repressor / biotin---[acetyl-CoA-carboxylase] ligase: Asulf_02157.
  Biotinyl-5'-AMP <=> Holo-[carboxylase]. Biotinyl-5'-AMP + Apo-[carboxylase] <=> AMP + Holo-[carboxylase] (R05145, EC 6.3.4.15). Catalysed by BirA family transcriptional regulator, biotin operon repressor / biotin---[acetyl-CoA-carboxylase] ligase: Asulf_02157.
  (S)-Allantoin <=> (R)(-)-Allantoin (R03925, EC 5.1.99.3). Catalysed by allantoin racemase: Asulf_02047.
  S-Adenosyl-L-homocysteine <=> S-Inosyl-L-homocysteine. S-Adenosyl-L-homocysteine + H2O <=> S-Inosyl-L-homocysteine + Ammonia (R00193, EC 3.5.4.28). Catalysed by 5-methylthioadenosine/S-adenosylhomocysteine deaminase: Asulf_00350.
  Reduced FMN <=> Prenylated FMNH2. Dimethylallyl phosphate + Reduced FMN <=> Prenylated FMNH2 + Orthophosphate (R11225, EC 2.5.1.129). Catalysed by flavin prenyltransferase: Asulf_00202.
  5,6,7,8-Tetrahydromethanopterin + Formaldehyde <=> 5,10-Methylenetetrahydromethanopterin. 5,6,7,8-Tetrahydromethanopterin + Formaldehyde <=> 5,10-Methylenetetrahydromethanopterin + H2O (R08058, EC 4.2.1.147). Catalysed by bifunctional enzyme Fae/Hps: Asulf_01087.
  Molybdoenzyme molybdenum cofactor <=> Guanylyl molybdenum cofactor. Molybdoenzyme molybdenum cofactor + GTP <=> Guanylyl molybdenum cofactor + Diphosphate (R11581, EC 2.7.7.77). Catalysed by molybdenum cofactor guanylyltransferase: Asulf_02270.
  Propanoate <=> Propanoyl-CoA. ATP + Propanoate + CoA <=> ADP + Orthophosphate + Propanoyl-CoA (R00920, EC 6.2.1.13). Catalysed by acetate---CoA ligase (ADP-forming): Asulf_00867.
  Propanoate <=> Propanoyl-CoA. ATP + Propanoate + CoA <=> AMP + Diphosphate + Propanoyl-CoA (R00925, EC 6.2.1.1). Catalysed by acetyl-CoA synthetase: Asulf_00604, Asulf_00785, Asulf_00908.
  myo-Inositol 4-phosphate <=> myo-Inositol. myo-Inositol 4-phosphate + H2O <=> myo-Inositol + Orthophosphate (R01186, EC 3.1.3.25). Catalysed by myo-inositol-1(or 4)-monophosphatase: Asulf_00320.
  1D-myo-Inositol 3-phosphate <=> CDP-1L-myo-inositol. CTP + 1D-myo-Inositol 3-phosphate <=> Diphosphate + CDP-1L-myo-inositol (R09669, EC 2.7.7.74). Catalysed by 1L-myo-inositol 1-phosphate cytidylyltransferase / CDP-L-myo-inositol myo-inositolphosphotransferase: Asulf_00859.
  CDP-1L-myo-inositol <=> Bis(1L-myo-inositol)-3,1'-phosphate 1-phosphate. CDP-1L-myo-inositol + 1D-myo-Inositol 3-phosphate <=> CMP + Bis(1L-myo-inositol)-3,1'-phosphate 1-phosphate (R09670, EC 2.7.8.34). Catalysed by 1L-myo-inositol 1-phosphate cytidylyltransferase / CDP-L-myo-inositol myo-inositolphosphotransferase: Asulf_00859.
  sn-Glycerol 3-phosphate <=> Glycerone phosphate. sn-Glycerol 3-phosphate + NAD+ <=> Glycerone phosphate + NADH + H+ (R00842, EC 1.1.1.94). Catalysed by glycerol-3-phosphate dehydrogenase (NAD(P)+): Asulf_01429.
  sn-Glycerol 3-phosphate <=> Glycerone phosphate. sn-Glycerol 3-phosphate + NADP+ <=> Glycerone phosphate + NADPH + H+ (R00844, EC 1.1.1.94). Catalysed by glycerol-3-phosphate dehydrogenase (NAD(P)+): Asulf_01429.
  D-Glucose 6-phosphate <=> D-Fructose 6-phosphate (R00771, EC 5.3.1.9). Catalysed by glucose-6-phosphate isomerase, archaeal: Asulf_01268.
  D-Glucose 6-phosphate <=> 1D-myo-Inositol 3-phosphate (R07324, EC 5.5.1.4). Catalysed by myo-inositol-1-phosphate synthase: Asulf_00725.
  L-Fuculose 1-phosphate <=> Glycerone phosphate. L-Fuculose 1-phosphate <=> Glycerone phosphate + (S)-Lactaldehyde (R02262, EC 4.1.2.17). Catalysed by L-fuculose-phosphate aldolase: Asulf_01985.
  Trithionate <=> HSO3-. Trithionate + HO- + NAD+ + 2 H2O <=> 3 HSO3- + NADH + H+ (R00295, EC 1.8.1.22). Catalysed by dissimilatory sulfite reductase alpha subunit: Asulf_00916; dissimilatory sulfite reductase beta subunit: Asulf_00915.
  L-Asparagine <=> L-Aspartate. ATP + L-Aspartate + L-Glutamine + H2O <=> AMP + Diphosphate + L-Asparagine + L-Glutamate (R00578, EC 6.3.5.4). Catalysed by asparagine synthase (glutamine-hydrolysing): Asulf_01214.
  ITP <=> IDP. ITP + H2O <=> IDP + Orthophosphate (R00719, EC 3.6.1.73). Catalysed by inosine/xanthosine triphosphatase: Asulf_00098.
  ITP <=> IMP. ITP + H2O <=> IMP + Diphosphate (R00720, EC 3.6.1.66). Catalysed by XTP/dITP diphosphohydrolase: Asulf_01092.
  ITP <=> IDP. ATP + IDP <=> ADP + ITP (R00722, EC 2.7.4.6). Catalysed by nucleoside-diphosphate kinase: Asulf_02259.
  2-Oxosuccinamate <=> Oxaloacetate. 2-Oxosuccinamate + H2O <=> Oxaloacetate + Ammonia (R00348, EC 3.5.1.3). Catalysed by omega-amidase: Asulf_01441.
  Cob(I)alamin <=> Cobamide coenzyme. ATP + Cob(I)alamin <=> Triphosphate + Cobamide coenzyme (R01492, EC 2.5.1.17). Catalysed by cob(I)alamin adenosyltransferase: Asulf_01715.
  (R)-S-Lactoylglutathione <=> (R)-Lactate. (R)-S-Lactoylglutathione + H2O <=> Glutathione + (R)-Lactate (R01736, EC 3.1.2.6). Catalysed by hydroxyacylglutathione hydrolase: Asulf_00593, Asulf_00615, Asulf_01569, Asulf_01941, Asulf_02121.
  Nicotinamide D-ribonucleotide <=> NAD+. ATP + Nicotinamide D-ribonucleotide <=> Diphosphate + NAD+ (R00137, EC 2.7.7.1). Catalysed by nicotinamide-nucleotide adenylyltransferase: Asulf_00217.
  beta-D-Fructose 6-phosphate <=> alpha-D-Glucose 6-phosphate. alpha-D-Glucose 6-phosphate <=> beta-D-Fructose 6-phosphate (R02740, EC 5.3.1.9). Catalysed by glucose-6-phosphate isomerase, archaeal: Asulf_01268.
  3-Oxoacyl-[acyl-carrier protein] <=> (3R)-3-Hydroxyacyl-[acyl-carrier protein]. (3R)-3-Hydroxyacyl-[acyl-carrier protein] + NADP+ <=> 3-Oxoacyl-[acyl-carrier protein] + NADPH + H+ (R02767, EC 1.1.1.100). Catalysed by 3-oxoacyl-[acyl-carrier protein] reductase: Asulf_00050.
  XTP <=> Xanthosine 5'-phosphate. XTP + H2O <=> Xanthosine 5'-phosphate + Diphosphate (R02720, EC 3.6.1.66). Catalysed by XTP/dITP diphosphohydrolase: Asulf_01092.
  Vinylacetyl-CoA <=> Crotonoyl-CoA (R03031, EC 5.3.3.3). Catalysed by 4-hydroxybutyryl-CoA dehydratase / vinylacetyl-CoA-Delta-isomerase: Asulf_01733.
  Carbamate <=> Carbamoyl phosphate. ATP + Carbamate <=> ADP + Carbamoyl phosphate (R01395, EC 6.3.5.5). Catalysed by carbamoyl-phosphate synthase large subunit: Asulf_00416; carbamoyl-phosphate synthase small subunit: Asulf_00417.
  Glutaminyl-tRNA <=> L-Glutamyl-tRNA(Gln). Glutaminyl-tRNA + L-Glutamate + Orthophosphate + ADP <=> L-Glutamyl-tRNA(Gln) + L-Glutamine + ATP + H2O (R03905, EC 6.3.5.7). Catalysed by aspartyl-tRNA(Asn)/glutamyl-tRNA(Gln) amidotransferase subunit A: Asulf_01132, Asulf_02021; aspartyl-tRNA(Asn)/glutamyl-tRNA(Gln) amidotransferase subunit B: Asulf_00523; aspartyl-tRNA(Asn)/glutamyl-tRNA(Gln) amidotransferase subunit C: Asulf_01131; glutamyl-tRNA(Gln) amidotransferase subunit E: Asulf_00447; glutamyl-tRNA(Gln) amidotransferase subunit D: Asulf_00999.
  2-Hydroxyglutarate <=> 2-Hydroxyglutaryl-CoA. Acetyl-CoA + 2-Hydroxyglutarate <=> Acetate + 2-Hydroxyglutaryl-CoA (R04000, EC 2.8.3.12). Catalysed by glutaconate CoA-transferase, subunit A: Asulf_00176; glutaconate CoA-transferase, subunit B: Asulf_00175.
  2-Methylbut-2-enoyl-CoA <=> (S)-2-Methylbutanoyl-CoA. (S)-2-Methylbutanoyl-CoA + Acceptor <=> 2-Methylbut-2-enoyl-CoA + Reduced acceptor (R03172, EC 1.3.8.7). Catalysed by acyl-CoA dehydrogenase: Asulf_00170.
  Selenohomocysteine <=> L-Selenomethionine. Selenohomocysteine + 5-Methyltetrahydropteroyltri-L-glutamate <=> L-Selenomethionine + Tetrahydropteroyltri-L-glutamate (R09365, EC 2.1.1.14). Catalysed by 5-methyltetrahydropteroyltriglutamate--homocysteine methyltransferase: Asulf_01904.
  L-Selenomethionine <=> Selenomethionyl-tRNA(Met). ATP + L-Selenomethionine + tRNA(Met) <=> AMP + Diphosphate + Selenomethionyl-tRNA(Met) (R04773, EC 6.1.1.10). Catalysed by methionyl-tRNA synthetase: Asulf_00973.
  Cobalt-precorrin 3 <=> Cobalt-precorrin 4. Cobalt-precorrin 3 + S-Adenosyl-L-methionine <=> Cobalt-precorrin 4 + S-Adenosyl-L-homocysteine (R05809, EC 2.1.1.131). Catalysed by precorrin-3B C17-methyltransferase / cobalt-factor III methyltransferase: Asulf_00552.
  (S)-2-Aminobutanoate <=> 2-Oxobutanoate. (S)-2-Aminobutanoate + 2-Oxoglutarate <=> 2-Oxobutanoate + L-Glutamate (R10991, EC 2.6.1.42). Catalysed by branched-chain amino acid aminotransferase: Asulf_01666.

Other genes on the map:
  Asulf_02199: ATP synthase archaeal, H subunit [K02107]
  Asulf_02193: ATP synthase archaeal, A subunit [K02117; EC 7.1.2.2, 7.2.2.1]
  Asulf_02192: ATP synthase archaeal, B subunit [K02118]
  Asulf_02195: ATP synthase A1, C subunit [K02119]
  Asulf_02191: H(+)-transporting ATP synthase, vacuolar type, subunit D [K02120]
  Asulf_02196: Archaeal/vacuolar-type H+-ATPase subunit E [K02121]
  Asulf_02194: Archaeal/vacuolar-type H+-ATPase subunit F [K02122]
  Asulf_02198: Archaeal/vacuolar-type H+-ATPase subunit I [K02123]
  Asulf_02197: F0F1-type ATP synthase, subunit c/Archaeal/vacuolar-type H+-ATPase, subunit K [K02124]
  Asulf_00264: hypothetical protein [K02275; EC 7.1.1.9]
  Asulf_01150: Plastocyanin [K02638]
  Asulf_01765: ornithine cyclodeaminase [K28013; EC 4.3.1.12]

Modules complete in this genome:
  Lysine biosynthesis, DAP aminotransferase pathway, aspartate => lysine (M00527)
  Valine/isoleucine biosynthesis, pyruvate => valine / 2-oxobutanoate => isoleucine (M00019)
  Tryptophan biosynthesis, chorismate => tryptophan (M00023)
  C10-C20 isoprenoid biosynthesis, bacteria (M00364)
  C10-C20 isoprenoid biosynthesis, archaea (M00365)
  Ornithine biosynthesis, glutamate => ornithine (M00028)
  Adenine ribonucleotide biosynthesis, IMP => ADP,ATP (M00049)
  De novo pyrimidine biosynthesis, glutamine (+ PRPP) => UMP (M00051)
  Pyrimidine ribonucleotide biosynthesis, UMP => UDP/UTP,CDP/CTP (M00052)
  beta-Oxidation, acyl-CoA synthesis (M00086)
  Polyamine biosynthesis, arginine => agmatine => putrescine => spermidine (M00133)
  Succinate dehydrogenase, prokaryotes (M00149)
  Citrate cycle, second carbon oxidation, 2-oxoglutarate => oxaloacetate (M00011)
  PRPP biosynthesis, ribose-5P => PRPP (M00005)
  F420 biosynthesis, archaea (M00378)
  Isoleucine biosynthesis, pyruvate => 2-oxobutanoate (M00535)
  Acetyl-CoA pathway, CO2 => acetyl-CoA (M00422)
  V/A-type ATPase, prokaryotes (M00159)
  Pentose phosphate pathway, archaea, fructose-6P => ribose-5P (M00580)
  Leucine biosynthesis, 2-oxoisovalerate => 2-oxoisocaproate (M00432)
  Dissimilatory sulfate reduction, sulfate => H2S (M00596)
  Pyruvate oxidation, pyruvate => acetyl-CoA (M00307)
  C5 isoprenoid biosynthesis, mevalonate pathway, archaea (M00849)
  Arginine biosynthesis, ornithine => arginine (M00844)
  Molybdenum cofactor biosynthesis, GTP => molybdenum cofactor (M00880)
  Pentose bisphosphate pathway (nucleoside degradation), archaea, nucleoside/NMP => 3-PGA/glycerone phosphate (M00968)
  Pyridoxal phosphate biosynthesis, R5P + glyceraldehyde-3P + glutamine => pyridoxal-P (M00916)
  GDP-L-Fuc biosynthesis, GDP-Man => GDP-L-Fuc (M01016)
  GDP-D-Rha4N biosynthesis, Fru-6P => GDP-D-Rha4N (M01006)
  GDP-Man biosynthesis, Fru-6P => GDP-Man (M01000)
  Sulfur reduction, sulfur => sulfide (M00986)
